Lactobacillus diolivorans DSM 14421 (Tjmoutinho/Lactobacillus), a genome-scale metabolic model of Lentilactobacillus diolivorans DSM 14421: subsystems with one or two reactions
The model file names no subsystems; reactions are grouped by the subsystem or pathway that their identifiers have in BiGG, VMH, KEGG or MetaCyc, so a group may be only a fragment of its pathway.

Biosynthesis of siderophore group nonribosomal peptides
1. Isochorismate pyruvate-hydrolase, EC 3.3.2.1
   H2O + Isochorismate → Pyruvate + 2,3-Dihydroxy-2,3-dihydrobenzoate  (cytosol)
   Genes: 1423739_._3_._peg_._2898

S-adenosyl-L-methionine cycle I
1. S-ribosylhomocysteine lyase, EC 4.4.1.21
   S-Ribosylhomocysteine → Homocysteine + 4-5-dihydroxy-2-3-pentanedione  (cytosol)
   Genes: 1423739_._3_._peg_._748

homospermidine biosynthesis
1. Spermidine:putrescine 4-aminobutyltransferase (propane-1,3-diamine-forming), EC 2.5.1.44, 2.5.1.45
   Putrescine + Spermidine ⇌ 1,3-Propanediamine + Homospermidine  (cytosol)
   Genes: 1423739_._3_._peg_._382

Ethylbenzene degradation
1. 2-Hydroxy-6-oxo-octa-2,4-dienoate acylhydrolase, EC 3.7.1.-
   H2O + 2-Hydroxy-6-oxo-octa-2,4-dienoate ⇌ H+ + Propionate + Oxopent-4-enoate  (cytosol)
   Genes: 1423739_._3_._peg_._2026

(aminomethyl)phosphonate degradation
1. diphosphate phosphohydrolase, EC 3.6.1.1
   H2O + PPi → 2 Phosphate + H+  (cytosol)
   Genes: 1423739_._3_._peg_._1243 or 1423739_._3_._peg_._1830

Lipopolysaccharide biosynthesis
1. phosphoenolpyruvate:D-arabinose-5-phosphate C-(1-carboxyvinyl)transferase (phosphate-hydrolysing, 2-carboxy-2-oxoethyl-forming), EC 2.5.1.55, 4.1.2.16
   H2O + Phosphoenolpyruvate + D-Arabinose5-phosphate → Phosphate + 3-Deoxy-D-manno-octulosonate8-phosphate  (cytosol)
   Genes: 1423739_._3_._peg_._2560
2. CTP:3-deoxy-D-manno-octulosonate cytidylyltransferase, EC 2.7.7.38
   CTP + KDO → PPi + H+ + CMP-KDO  (cytosol)
   Genes: 1423739_._3_._peg_._2225

Tropane, piperidine and pyridine alkaloid biosynthesis
1. Putrescine:putrescine 4-aminobutyltransferase (ammonia-forming), EC 2.5.1.44
   2 Putrescine ⇌ NH3 + Homospermidine  (cytosol)
   Genes: 1423739_._3_._peg_._382

beta-Alanine metabolism
1. N-Acetyl-beta-alanine amidohydrolase, EC 3.5.1.21
   H2O + N-Acetyl-beta-alanine ⇌ Acetate + beta-Alanine  (cytosol)
   Genes: 1423739_._3_._peg_._913
2. beta-alanyl-CoA ammonia-lyase (acryloyl-CoA-forming), EC 4.3.1.6
   beta-Alanyl-CoA ⇌ NH3 + Acrylyl-CoA  (cytosol)
   Genes: 1423739_._3_._peg_._3232

Phosphonate and phosphinate metabolism
1. CTP:ethanolamine-phosphate cytidylyltransferase, EC 2.7.7.14
   CTP + Ciliatine ⇌ PPi + H+ + CMPciliatine  (cytosol)
   Genes: 1423739_._3_._peg_._1153
2. (2-Aminoethyl)phosphonate:pyruvate aminotransferase, EC 2.6.1.37
   Pyruvate + Ciliatine ⇌ L-Alanine + Phosphonoacetaldehyde  (cytosol)
   Genes: 1423739_._3_._peg_._364

Taurine and hypotaurine metabolism
1. ATP:acetate phosphotransferase, EC 2.7.2.1, 2.7.2.15
   ATP + Acetate ⇌ ADP + Acetylphosphate  (cytosol)
   Genes: 1423739_._3_._peg_._2066 or 1423739_._3_._peg_._2249 or 1423739_._3_._peg_._524
2. acetyl-CoA:phosphate acetyltransferase, EC 2.3.1.8
   Phosphate + Acetyl-CoA ⇌ CoA + Acetylphosphate  (cytosol)
   Genes: 1423739_._3_._peg_._1042

2-deoxy-D-glucose 6-phosphate degradation
1. 2-deoxy-D-gluconate 3-dehydrogenase, EC 1.1.1.125
   NAD + 2-Deoxy-D-gluconate ⇌ NADH + H+ + 3-Dehydro-2-deoxy-D-gluconate  (cytosol)
   Genes: 1423739_._3_._peg_._709

pyruvate fermentation to opines
1. N-(D-1-carboxyethyl)-beta-alanine:NAD+ oxidoreductase (beta-alanine-forming), EC 1.5.1.26
   H2O + NAD + beta-Alanopine ⇌ NADH + Pyruvate + H+ + beta-Alanine  (cytosol)
   Genes: 1423739_._3_._peg_._1297

L-proline biosynthesis II (from arginine)
1. L-Citrulline N5-carbamoyldihydrolase, EC 3.5.1.20
   H2O + 2 H+ + Citrulline ⇌ CO2 + NH3 + Ornithine  (cytosol)
   Genes: 1423739_._3_._peg_._601 or 1423739_._3_._peg_._737

poly(ribitol phosphate) wall teichoic acid biosynthesis I (B. subtilis)
1. UDP-N-acetyl-D-mannosamine:N-acetyl-beta-D-glucosaminyldiphosphoundecaprenol beta-1,4-N-acetylmannosaminyltransferase, EC 2.4.1.187
   UDP-N-acetyl-D-mannosamine + Undecaprenyl diphospho N-acetyl-glucosamine ⇌ UDP + N-Acetyl-beta-D-mannosaminyl-1,4-N-acetyl-D- glucosaminyldiphosphoundecaprenol  (cytosol)
   Genes: 1423739_._3_._peg_._917

Steroid biosynthesis
1. rxn07312, EC 2.1.1.41
   S-Adenosyl-L-methionine + Cycloartenol ⇌ S-Adenosyl-homocysteine + H+ + 24-Methylenecycloartanol  (cytosol)
   Genes: 1423739_._3_._peg_._1298
2. S-Adenosyl-L-methionine:zymosterol C-methyltransferase, EC 2.1.1.41
   S-Adenosyl-L-methionine + Zymosterol ⇌ S-Adenosyl-homocysteine + H+ + Fecosterol  (cytosol)
   Genes: 1423739_._3_._peg_._1298

fructan biosynthesis
1. sucrose:sucrose 1'-beta-D-fructosyltransferase, EC 2.4.1.99
   2 Sucrose ⇌ D-Glucose + 1F-beta-D-Fructosylsucrose  (cytosol)
   Genes: 1423739_._3_._peg_._3107 or 1423739_._3_._peg_._918

glycerol degradation I
1. glycerol transport in/out via diffusion reversible
   Glycerol [cytosol] ⇌ Glycerol [extracellular]
   Genes: 1423739_._3_._peg_._2014

citrate lyase activation
1. ATP:3'-dephospho-CoA 5-triphosphoribosyltransferase, EC 2.4.2.52, 2.7.8.25
   ATP + Dephospho-CoA ⇌ Adenine + 2'-(5''-triphosphoribosyl)-3'-dephospho-CoA  (cytosol)
   Genes: 1423739_._3_._peg_._2340

Clavulanic acid biosynthesis
1. rxn03762, EC 2.5.1.66
   L-Arginine + Glyceraldehyde3-phosphate ⇌ Phosphate + H+ + L-N2-(2-Carboxyethyl)arginine  (cytosol)
   Genes: 1423739_._3_._peg_._2186 or 1423739_._3_._peg_._2330

Aminobenzoate degradation
1. Acylamide aminohydrolase, EC 3.5.1.4
   H2O + Benzamide → NH3 + Benzoate  (cytosol)
   Genes: 1423739_._3_._peg_._862
2. rxn07622, EC 3.7.1.-
   H2O + Dihydrophloroglucinol ⇌ H+ + 3-Hydroxy-5-oxohexanoate  (cytosol)
   Genes: 1423739_._3_._peg_._2026

acetyl-CoA fermentation to butanoate II
1. (S)-3-Hydroxybutanoyl-CoA:NADP+ oxidoreductase, EC 1.1.1.157, 1.1.1.36
   NADP + 3-Hydroxybutanoyl-CoA ⇌ NADPH + 2 H+ + Acetoacetyl-CoA  (cytosol)
   Genes: 1423739_._3_._peg_._2611 or 1423739_._3_._peg_._6

Synthesis and degradation of ketone bodies
1. acetyl-CoA:acetoacetyl-CoA C-acetyltransferase (thioester-hydrolysing, carboxymethyl-forming), EC 2.3.3.10, 4.1.3.5
   H2O + Acetyl-CoA + Acetoacetyl-CoA → CoA + H+ + HMG-CoA  (cytosol)
   Genes: 1423739_._3_._peg_._2241

1,3-propanediol biosynthesis (engineered)
1. D-glucose transport in via proton symport
   D-Glucose [extracellular] + H+ [extracellular] ⇌ D-Glucose [cytosol] + H+ [cytosol]
   Genes: 1423739_._3_._peg_._1368

Arachidonic acid metabolism
1. Glutathione: 15-HPETE oxidoreductase, EC 1.11.1.9
   2 GSH + 15(S)-HPETE ⇌ H2O + Oxidized glutathione + 15(S)-HETE  (cytosol)
   Genes: 1423739_._3_._peg_._2482
2. Glutathione: 5-HPETE oxidoreductase, EC 1.11.1.9
   2 GSH + 5(S)-HPETE ⇌ H2O + Oxidized glutathione + 5-HETE  (cytosol)
   Genes: 1423739_._3_._peg_._2482

Ether lipid metabolism
1. rxn07261, EC 2.7.8.1
   CMP + 2 H+ + Plasmenylethanolamine ⇌ CDPethanolamine + 1-Alkenyl-2-acylglycerol  (cytosol)
   Genes: 1423739_._3_._peg_._1599
2. CDPethanolamine:1-alkyl-2-acylglycerol ethanolaminephosphotransferase, EC 2.7.8.1
   CDPethanolamine + 1-Alkyl-2-acylglycerol ⇌ CMP + 2 H+ + 1-Alkyl-2-acylglycerophosphoethanolamine  (cytosol)
   Genes: 1423739_._3_._peg_._1599

Lipoic acid metabolism
1. ATP:lipoate adenylyltransferase, EC 2.7.7.63
   ATP + Lipoate ⇌ PPi + Lipoyl-AMP  (cytosol)
   Genes: 1423739_._3_._peg_._1535 or 1423739_._3_._peg_._1980 or 1423739_._3_._peg_._717

DDT degradation
1. rxn06905, EC 3.7.1.-
   H2O + 6-Oxo-2-hydroxy-7-(4'-chlorophenyl)-3,8,8-trichloroocta-2E,4E,7E- trienoate ⇌ H+ + 2-(4'-Chlorophenyl)-3,3-dichloropropenoate + 2-Hydroxy-3-chloropenta-2,4-dienoate  (cytosol)
   Genes: 1423739_._3_._peg_._2026

Chloroalkane and chloroalkene degradation
1. trans-3-Chloro-2-propene-1-ol:NAD+ oxidoreductase, EC 1.1.1.1
   NAD + trans-3-Chloro-2-propene-1-ol ⇌ NADH + H+ + 3-Chloroallyl aldehyde  (cytosol)
   Genes: 1423739_._3_._peg_._1025 or 1423739_._3_._peg_._1160 or 1423739_._3_._peg_._1547 or 1423739_._3_._peg_._1734 or 1423739_._3_._peg_._2392 or 1423739_._3_._peg_._251
2. cis-3-Chloro-2-propene-1-ol:NAD+ oxidoreductase, EC 1.1.1.1
   NAD + cis-3-Chloro-2-propene-1-ol ⇌ NADH + H+ + cis-3-Chloroallyl aldehyde  (cytosol)
   Genes: 1423739_._3_._peg_._1025 or 1423739_._3_._peg_._1160 or 1423739_._3_._peg_._1547 or 1423739_._3_._peg_._1734 or 1423739_._3_._peg_._2392 or 1423739_._3_._peg_._251

Flavone and flavonol biosynthesis
1. S-Adenosyl-L-methionine:5,7,4'-trihydroxyflavone 4'-O-methyltransferase, EC 2.1.1.75
   S-Adenosyl-L-methionine + Apigenin ⇌ S-Adenosyl-homocysteine + H+ + Acacetin  (cytosol)
   Genes: 1423739_._3_._peg_._228 or 1423739_._3_._peg_._3119

Carbon fixation in photosynthetic organisms
1. Sedoheptulose 1,7-bisphosphate 1-phosphohydrolase, EC 3.1.3.11, 3.1.3.37
   H2O + Sedoheptulose 1,7-bisphosphate → Phosphate + Sedoheptulose7-phosphate  (cytosol)
   Genes: 1423739_._3_._peg_._3176
2. D-fructose-6-phosphate D-erythrose-4-phosphate-lyase (adding phosphate; acetyl-phosphate-forming), EC 4.1.2.22
   Phosphate + D-fructose-6-phosphate → H2O + Acetylphosphate + D-Erythrose4-phosphate  (cytosol)
   Genes: 1423739_._3_._peg_._1539 or 1423739_._3_._peg_._1700

rubber biosynthesis
1. Farnesyl diphosphate:Isopentenyl diphosphate farnesyl cistransferase, EC 2.5.1.-
   Isopentenyldiphosphate + Farnesyldiphosphate → PPi + H+ + trans,trans,cis-Geranylgeranyl diphosphate  (cytosol)
   Genes: 1423739_._3_._peg_._2226

Nitrogen metabolism
1. nitrite:NADP+ oxidoreductase, EC 1.7.1.2, 1.7.1.3
   H2O + NADP + Nitrite ⇌ NADPH + H+ + Nitrate  (cytosol)
   Genes: 1423739_._3_._peg_._584

sophoraflavanone G biosynthesis
1. dimethylallyl-diphosphate:leachianone-G 2''-dimethylallyltransferase, EC 2.5.1.71
   DMAPP + Leachianone G ⇌ PPi + H+ + Sophoraflavanone G  (cytosol)
   Genes: 1423739_._3_._peg_._1184

heterolactic fermentation
1. rxn11040, EC 1.1.1.343, 1.1.1.44
   NAD + 6-Phospho-D-gluconate ⇌ NADH + CO2 + D-Ribulose5-phosphate  (cytosol)
   Genes: 1423739_._3_._peg_._1564 or 1423739_._3_._peg_._506

ATP biosynthesis
1. F(1)-ATPase, EC 3.6.3.14, 7.1.2.2
   ADP [cytosol] + Phosphate [cytosol] + 4 H+ [extracellular] ⇌ H2O [cytosol] + ATP [cytosol] + 3 H+ [cytosol]
   Genes: 1423739_._3_._peg_._2332 and 1423739_._3_._peg_._2333 and 1423739_._3_._peg_._2334 and 1423739_._3_._peg_._2335

adenosylcobalamin biosynthesis II (aerobic)
1. S-adenosyl-L-methionine:uroporphyrinogen-III C-methyltransferase, EC 2.1.1.107
   S-Adenosyl-L-methionine + UroporphyrinogenIII ⇌ S-Adenosyl-homocysteine + H+ + Precorrin 1  (cytosol)
   Genes: 1423739_._3_._peg_._2029
2. S-adenosyl-L-methionine:precorrin-1 C-methyltransferase, EC 2.1.1.107
   S-Adenosyl-L-methionine + Precorrin 1 ⇌ S-Adenosyl-homocysteine + Precorrin 2  (cytosol)
   Genes: 1423739_._3_._peg_._2029

D-Alanine metabolism
1. alanine racemase, EC 5.1.1.1
   L-Alanine ⇌ D-Alanine  (cytosol)
   Genes: 1423739_._3_._peg_._2195 or (1423739_._3_._peg_._1116 or 1423739_._3_._peg_._117)
2. D-AlanineD-Alanine ligase (ADP-forming), EC 6.3.2.4
   ATP + 2 D-Alanine → ADP + Phosphate + H+ + Ala-Ala  (cytosol)

Dioxin degradation
1. 2-Hydroxy-6-oxo-(2'-aminophenyl)-hexa-2,4-dienoate benzoylhydrolase, EC 3.7.1.-, 3.7.1.13
   H2O + 2-Hydroxy-6-oxo-(2'-aminophenyl)-hexa-2,4-dienoate ⇌ H+ + Anthranilate + Oxopent-4-enoate  (cytosol)
   Genes: 1423739_._3_._peg_._2026

Citrate cycle (TCA cycle)
1. (S)-malate hydro-lyase (fumarate-forming), EC 4.2.1.2
   L-Malate ⇌ H2O + Fumarate  (cytosol)
   Genes: 1423739_._3_._peg_._2425

superpathway of methylglyoxal degradation
1. D-lactate dehydrogenase, EC 1.1.-.-, 1.1.2.4, 1.1.5.-
   D-Lactate + Ubiquinone-8 → Pyruvate + Ubiquinol-8  (cytosol)
   Genes: 1423739_._3_._peg_._2234 or 1423739_._3_._peg_._713 or 1423739_._3_._peg_._967

dibenzothiophene desulfurization
1. 2'-hydroxybiphenyl-2-sulfinate sulfohydrolase, EC 3.13.1.3
   H2O + 2'-Hydroxybiphenyl-2-sulfinate ⇌ Sulfite + 2-Biphenylol  (cytosol)
   Genes: 1423739_._3_._peg_._284 or 1423739_._3_._peg_._860

lactose degradation II
1. 3-Ketolactose galactohydrolase, EC 3.2.1.23
   H2O + 3-Ketolactose ⇌ beta-D-Glucose + 3-Keto-beta-D-galactose  (cytosol)
   Genes: 1423739_._3_._peg_._68

Toluene degradation
1. (3S)-3-Hydroxyacyl-CoA:NAD+ oxidoreductase, EC 1.1.1.35
   NAD + (Hydroxymethylphenyl)succinyl-CoA ⇌ NADH + H+ + Benzoylsuccinyl-CoA  (cytosol)
   Genes: 1423739_._3_._peg_._2611 or 1423739_._3_._peg_._399 or 1423739_._3_._peg_._6

Carotenoid biosynthesis
1. violaxanthin-neoxanthin isomerase (epoxide-opening), EC 5.3.99.9
   Violaxanthin ⇌ Neoxanthin  (cytosol)
   Genes: 1423739_._3_._peg_._3124 or 1423739_._3_._peg_._932
2. violaxanthin-neoxanthin isomerase (epoxide-opening), EC 5.3.99.9
   9'-cis-Neoxanthin ⇌ 9-cis-Violaxanthin  (cytosol)
   Genes: 1423739_._3_._peg_._3124 or 1423739_._3_._peg_._932

Cyanoamino acid metabolism
1. (Z)-phenylacetaldehyde-oxime hydro-lyase, EC 4.99.1.7
   (Z)-Phenylacetaldehyde oxime ⇌ H2O + Benzyl cyanide  (cytosol)
   Genes: 1423739_._3_._peg_._2195

Metabolism of xenobiotics by cytochrome P450
1. Trichloroethanol:NAD+ oxidoreductase, EC 1.1.1.1
   NADH + H+ + Chloral hydrate ⇌ H2O + NAD + Trichloroethanol  (cytosol)
   Genes: 1423739_._3_._peg_._1025 or 1423739_._3_._peg_._1160 or 1423739_._3_._peg_._1547 or 1423739_._3_._peg_._1734 or 1423739_._3_._peg_._2392 or 1423739_._3_._peg_._251

Glycosphingolipid biosynthesis - ganglio series
1. CMP-N-acetylneuraminate:alpha-N-acetylneuraminyl-2,3-beta-D-galactoside alpha-2,8-N-acetylneuraminyltransferase, EC 2.4.99.8
   CMP-N-acetylneuraminate + GM3 ⇌ CMP + H+ + GD3  (cytosol)
   Genes: 1423739_._3_._peg_._1202
2. D-Galactosyl-N-acetyl-D-galactosaminyl-(N-acetylneuraminyl)-D- galactosyl-D-glucosylceramide galactohydrolase, EC 3.2.1.23
   H2O + GM1 ⇌ Galactose + GM2  (cytosol)
   Genes: 1423739_._3_._peg_._68

L-methionine salvage from L-homocysteine
1. S-methylmethionine homocysteine transmethylase, EC 2.1.1.10
   Homocysteine + S-Methyl-L-methionine ⇌ 2 L-Methionine + H+  (cytosol)
   Genes: 1423739_._3_._peg_._2525

Zeatin biosynthesis
1. 2-Isopentenyl-diphosphate:ATP delta2-isopentenyltransferase, EC 2.5.1.-, 2.5.1.112
   ATP + DMAPP ⇌ PPi + H+ + Isopentenyl-ATP  (cytosol)
   Genes: 1423739_._3_._peg_._2989
2. 2-Isopentenyl-diphosphate:ADP delta2-isopentenyltransferase, EC 2.5.1.-, 2.5.1.112
   ADP + DMAPP ⇌ PPi + H+ + Isopentenyl-ADP  (cytosol)
   Genes: 1423739_._3_._peg_._2989

L-lysine biosynthesis V
1. rxn04658, EC 1.2.1.-
   NADPH + H+ + N2-Acetyl-L-aminoadipyl-delta-phosphate → NADP + Phosphate + N2-Acetyl-L-aminoadipate semialdehyde  (cytosol)
   Genes: 1423739_._3_._peg_._1790

Sesquiterpenoid and triterpenoid biosynthesis
1. (2E,6E)-farnesyl-diphosphate lyase [(3E,6E)-alpha-farnesene-forming], EC 4.2.3.46
   Farnesyldiphosphate ⇌ PPi + H+ + alpha-Farnesene  (cytosol)
   Genes: 1423739_._3_._peg_._673

Drug metabolism - other enzymes
1. 5-fluorouridine monophosphate:diphosphate phospho-alpha-D-ribosyl-transferase, EC 2.4.2.10
   PRPP + 5-FU ⇌ PPi + 5-Fluorouridine monophosphate  (cytosol)
   Genes: 1423739_._3_._peg_._785
2. 5'-deoxy-5-fluorocytidine aminohydrolase, EC 3.5.4.5
   H2O + H+ + 5'-Deoxy-5-fluorocytidine ⇌ NH3 + Doxifluridine  (cytosol)
   Genes: 1423739_._3_._peg_._1199

Styrene degradation
1. AMID5, EC 3.5.1.4
   H2O + Acrylamide → NH3 + Acrylate  (cytosol)
   Genes: 1423739_._3_._peg_._862

C5-Branched dibasic acid metabolism
1. methyloxaloacetate carboxy-lyase (2-oxobutanoate-forming), EC 4.1.1.3
   CO2 + 2-Oxobutyrate ⇌ H+ + Methyloxaloacetate  (cytosol)
   Genes: 1423739_._3_._peg_._1276

sedoheptulose bisphosphate bypass
1. ATP:Sedoheptulose 7-phosphate 1-phosphotransferase, EC 2.7.1.11
   ATP + Sedoheptulose7-phosphate ⇌ ADP + H+ + Sedoheptulose 1,7-bisphosphate  (cytosol)
   Genes: 1423739_._3_._peg_._1087 or 1423739_._3_._peg_._164

pentose phosphate pathway (oxidative branch) I
1. D-glucose-6-phosphate:NADP+ 1-oxidoreductase, EC 1.1.1.363, 1.1.1.49
   NADP + D-glucose-6-phosphate ⇌ NADPH + H+ + 6-phospho-D-glucono-1-5-lactone  (cytosol)
   Genes: 1423739_._3_._peg_._1563

superpathway of pentose and pentitol degradation
1. D-Arabinonate hydro-lyase, EC 4.2.1.5
   D-Arabinonate ⇌ H2O + 2-Dehydro-3-deoxy-D-xylonate  (cytosol)
   Genes: 1423739_._3_._peg_._1495

L-isoleucine degradation I
1. (S)-3-methyl-2-oxopentanoate:NAD+ 2-oxidoreductase (CoA-methylbutanoylating), EC 1.2.1.-, 1.2.1.25
   NAD + CoA + 3MOP → NADH + CO2 + 2-Methylbutyryl-CoA  (cytosol)

L-leucine degradation I
1. 4-methyl-2-oxopentanoate:NAD+ oxidoreductase (CoA-mehtylpropanoylating), EC 1.2.1.25
   NAD + CoA + 4MOP → NADH + CO2 + Isovaleryl-CoA  (cytosol)

enterobacterial common antigen biosynthesis
1. UDP-N-acetyl-D-glucosamine:undecaprenyl-phosphate N-acetyl-D-glucosamine phosphotransferase, EC 2.7.8.33
   UDP-N-acetylglucosamine + Undecaprenylphosphate → UMP + Undecaprenyl diphospho N-acetyl-glucosamine  (cytosol)